One subsystem of EcuniculiEC3 (maureencarey/paradigm), a genome-scale metabolic model of an organism or community that the file does not name: 10 reactions and 1 gene.
The model file names no subsystems; reactions are grouped by the subsystem or pathway that their identifiers have in BiGG, VMH, KEGG or MetaCyc, so a group may be only a fragment of its pathway.

reaction | equation | compartment | EC | gene rule | PMID
Acetyl-CoA acyltransferase (hexadecanoyl-CoA), (r) | 3-Oxooctadecanoyl-CoA + Coenzyme A -> Acetyl-CoA + Palmitoyl-CoA (n-C16:0CoA) | cytoplasm | - | AEWR_060880-t26_1-p1 | -
Acetyl-CoA C-acyltransferase (butanoyl-CoA) (r) | Acetyl-CoA + Butanoyl-CoA -> 3-Oxohexanoyl-CoA + Coenzyme A | cytoplasm | 2.3.1.16, 2.3.1.9 | AEWR_060880-t26_1-p1 | -
Acetyl-CoA C-acyltransferase (hexanoyl-CoA) (r) | Acetyl-CoA + Hexanoyl-CoA (n-C6:0CoA) -> 3-Oxooctanoyl-CoA + Coenzyme A | cytoplasm | 2.3.1.9 | AEWR_060880-t26_1-p1 | -
Acetyl-CoA C-acyltransferase (3-oxovaleryl-CoA) | Acetyl-CoA + Propanoyl-CoA -> 3-Ocopentanoyl-CoA + Coenzyme A | cytoplasm | - | AEWR_060880-t26_1-p1 | -
Acetyl-CoA C-acetyltransferase | 2 Acetyl-CoA -> Acetoacetyl-CoA + Coenzyme A | cytoplasm | 2.3.1.9 | AEWR_060880-t26_1-p1 | -
3-ketoacyl-CoA thiolase | Acetoacetyl-CoA + Coenzyme A -> 2 Acetyl-CoA | cytoplasm | 2.3.1.9 | AEWR_060880-t26_1-p1 | -
Acetyl-CoA C-acyltransferase (octanoyl-CoA) (r) | Acetyl-CoA + Octanoyl-CoA (n-C8:0CoA) -> 3-Oxodecanoyl-CoA + Coenzyme A | cytoplasm | 2.3.1.16, 2.3.1.9 | AEWR_060880-t26_1-p1 | -
Acetyl-CoA C-acyltransferase (decanoyl-CoA) (r) | Acetyl-CoA + Decanoyl-CoA (n-C10:0CoA) -> 3-Oxododecanoyl-CoA + Coenzyme A | cytoplasm | 2.3.1.9 | AEWR_060880-t26_1-p1 | -
Acetyl-CoA C-acyltransferase (dodecanoyl-CoA) (r) | Acetyl-CoA + Dodecanoyl-CoA (n-C12:0CoA) -> 3-Oxotetradecanoyl-CoA + Coenzyme A | cytoplasm | 2.3.1.16, 2.3.1.9 | AEWR_060880-t26_1-p1 | -
Acetyl-CoA C-acyltransferase (tetradecanoyl-CoA) (r) | Acetyl-CoA + Tetradecanoyl-CoA (n-C14:0CoA) -> 3-Oxohexadecanoyl-CoA + Coenzyme A | cytoplasm | 2.3.1.16, 2.3.1.155, 2.3.1.9 | AEWR_060880-t26_1-p1 | -

Subsystem: Membrane Lipid Metabolism